One subsystem of AGORA2 Enterococcus faecalis CH116, a genome-scale metabolic model of Enterococcus faecalis CH116, version 2.01: 6 reactions and 7 genes.

- O2 + R788 (Fostamatinib) => CO2 + H+ + phosphate + R406 in the cytosol. Alkaline Phosphatase (Fostamatinib), encoded by 1158660.3.2819.peg.
- Chloramphenicol + H+ + NADPH <=> H2O + NADP+ + Nitrosochloramphenicol in the cytosol. Chloramphenicol Microbiota nitroreduction, encoded by 1158660.3.413.peg.
- Clonazepam + 3 H+ + 3 NADPH <=> 7-Aminoclonazepam + 2 H2O + 3 NADP+ in the cytosol. Clonazepam Microbiota nitroreduction, encoded by 1158660.3.413.peg.
- Gemcitabine + H2O + H+ => 2,2-Difluorodeoxyuridine + Ammonium in the cytosol. Cytidine Deaminase (Gemcitabine), encoded by 1158660.3.197.peg.
- 5-Fluorocytosine + H2O + H+ => 5-Fluorouracil + Ammonium in the cytosol. Cytosine Deaminase (5-Fluorocytosine), encoded by 1158660.3.1069.peg or 1158660.3.1070.peg or 1158660.3.389.peg or 1158660.3.401.peg.
- 3 H+ + 3 NADPH + Nitrazepam, Benzalin, Neozepam <=> 7-Amino Nitrozepam + 2 H2O + 3 NADP+ in the cytosol. Nitrazepam Microbiota nitroreduction, encoded by 1158660.3.413.peg.

Genes: 1158660.3.2819.peg, 1158660.3.413.peg, 1158660.3.197.peg, 1158660.3.1069.peg, 1158660.3.1070.peg, 1158660.3.389.peg, 1158660.3.401.peg

Subsystem: Drug metabolism